One subsystem of Path2Models BMID000000140782, a genome-scale metabolic model of Halomonas elongata (strain ATCC 33173 / DSM 2581 / NBRC 15536 / NCIMB 2198 / 1H9): 25 reactions and 16 genes.
The model assigns no subsystems; reactions are grouped by the KEGG pathway of their KEGG reaction, so a group may be only a fragment of its pathway. Arrows are two-way because the pipeline did not curate directions.

reaction | equation | compartment | EC | gene rule | PMID
butanoyl-CoA:acetyl-CoA C-butanoyltransferase | CoA + 3-oxohexanoyl-CoA <=> acetyl-CoA(4-) + butanoyl-CoA | intracellular | 2.3.1.155, 2.3.1.16, 2.3.1.9 | HELO_RS06235 or HELO_RS17185 or fadA | -
Hexanoyl-CoA:acetyl-CoA C-acyltransferase | CoA + 3-oxooctanoyl-CoA <=> acetyl-CoA(4-) + hexanoyl-CoA | intracellular | 2.3.1.155, 2.3.1.16, 2.3.1.9 | fadA | -
Octanoyl-CoA:acetyl-CoA C-acyltransferase | CoA + 3-oxodecanoyl-CoA <=> acetyl-CoA(4-) + octanoyl-CoA(4-) | intracellular | 2.3.1.155, 2.3.1.16, 2.3.1.9 | fadA | -
Decanoyl-CoA:acetyl-CoA C-acyltransferase | CoA + 3-oxolauroyl-CoA <=> acetyl-CoA(4-) + decanoyl-CoA | intracellular | 2.3.1.155, 2.3.1.16, 2.3.1.9 | fadA | -
Lauroyl-CoA:acetyl-CoA C-acyltransferase | CoA + 3-oxotetradecanoyl-CoA <=> acetyl-CoA(4-) + lauroyl-CoA(4-) | intracellular | 2.3.1.155, 2.3.1.16, 2.3.1.9 | fadA | -
myristoyl-CoA:acetylCoA C-myristoyltransferase | CoA + 3-oxopalmitoyl-CoA(4-) <=> acetyl-CoA(4-) + myristoyl-CoA(4-) | intracellular | 2.3.1.155, 2.3.1.16, 2.3.1.9 | fadA | -
trans-Tetradec-2-enoyl-CoA reductase | H(+) + NADPH + trans-tetradec-2-enoyl-CoA <=> myristoyl-CoA(4-) + NADP(+) | intracellular | 1.3.1.38, 1.3.1.8 | HELO_RS04600 | -
hexadecanoyl-CoA:NADP+ trans-2-oxidoreductase | H(+) + (E)-hexadec-2-enoyl-CoA + NADPH <=> NADP(+) + palmitoyl-CoA | intracellular | 1.3.1.38, 1.3.1.8 | HELO_RS04600 | -
trans-Dodec-2-enoyl-CoA reductase | H(+) + NADPH + trans-dodec-2-enoyl-CoA(4-) <=> lauroyl-CoA(4-) + NADP(+) | intracellular | 1.3.1.38, 1.3.1.8 | HELO_RS04600 | -
trans-Dec-2-enoyl-CoA reductase | H(+) + trans-dec-2-enoyl-CoA + NADPH <=> decanoyl-CoA + NADP(+) | intracellular | 1.3.1.38, 1.3.1.8 | HELO_RS04600 | -
trans-Oct-2-enoyl-CoA reductase | H(+) + NADPH + trans-oct-2-enoyl-CoA <=> octanoyl-CoA(4-) + NADP(+) | intracellular | 1.3.1.38, 1.3.1.8 | HELO_RS04600 | -
trans-Hex-2-enoyl-CoA reductase | H(+) + NADPH + trans-hex-2-enoyl-CoA <=> NADP(+) + hexanoyl-CoA | intracellular | 1.3.1.38, 1.3.1.8 | HELO_RS04600 | -
Palmitoyl-CoA hydrolase | H2O + palmitoyl-CoA <=> H(+) + palmitate + CoA | intracellular | 3.1.2.2, 3.1.2.22 | HELO_RS18820 or HELO_RS03565 or HELO_RS14310 or HELO_RS06125 or MetaCyc_GJEE_3060_MONOMER | -
(S)-hydroxyhexanoyl-CoA:NAD+ oxidoreductase | H(+) + NADH(2-) + 3-oxohexanoyl-CoA <=> (S)-3-hydroxyhexanoyl-CoA + NAD(+) | intracellular | 1.1.1.211, 1.1.1.35 | fadB | -
(S)-Hydroxyhexanoyl-CoA hydro-lyase | H2O + trans-hex-2-enoyl-CoA <=> (S)-3-hydroxyhexanoyl-CoA | intracellular | 4.2.1.-, 4.2.1.17, 4.2.1.74 | fadB | -
(S)-hydroxyoctanoyl-CoA:NAD+ oxidoreductase | H(+) + NADH(2-) + 3-oxooctanoyl-CoA <=> (S)-3-hydroxyoctanoyl-CoA + NAD(+) | intracellular | 1.1.1.211, 1.1.1.35 | fadB | -
(S)-Hydroxyoctanoyl-CoA hydro-lyase | H2O + trans-oct-2-enoyl-CoA <=> (S)-3-hydroxyoctanoyl-CoA | intracellular | 4.2.1.17, 4.2.1.74 | fadB | -
(S)-hydroxydecanoyl-CoA:NAD+ oxidoreductase | H(+) + NADH(2-) + 3-oxodecanoyl-CoA <=> (S)-3-hydroxydecanoyl-CoA + NAD(+) | intracellular | 1.1.1.211, 1.1.1.35 | fadB | -
(S)-Hydroxydecanoyl-CoA hydro-lyase | H2O + trans-dec-2-enoyl-CoA <=> (S)-3-hydroxydecanoyl-CoA | intracellular | 4.2.1.17, 4.2.1.74 | fadB or MetaCyc_GJEE_2446_MONOMER or MetaCyc_GJEE_693_MONOMER or MetaCyc_GJEE_785_MONOMER or MetaCyc_GJEE_1473_MONOMER or MetaCyc_GJEE_1988_MONOMER or MetaCyc_GJEE_3015_MONOMER | -
(S)-3-hydroxydodecanoyl-CoA:NAD+ oxidoreductase | H(+) + NADH(2-) + 3-oxolauroyl-CoA <=> (S)-3-hydroxylauroyl-CoA + NAD(+) | intracellular | 1.1.1.211, 1.1.1.35 | fadB | -
(S)-3-Hydroxydodecanoyl-CoA hydro-lyase | H2O + trans-dodec-2-enoyl-CoA(4-) <=> (S)-3-hydroxylauroyl-CoA | intracellular | 4.2.1.17, 4.2.1.74 | fadB | -
(S)-3-Hydroxytetradecanoyl-CoA:NAD+ oxidoreductase | H(+) + NADH(2-) + 3-oxotetradecanoyl-CoA <=> (S)-3-hydroxytetradecanoyl-CoA + NAD(+) | intracellular | 1.1.1.211, 1.1.1.35 | fadB | -
(S)-3-Hydroxytetradecanoyl-CoA hydro-lyase | H2O + trans-tetradec-2-enoyl-CoA <=> (S)-3-hydroxytetradecanoyl-CoA | intracellular | 4.2.1.17, 4.2.1.74 | fadB | -
(S)-3-Hydroxyhexadecanoyl-CoA:NAD+ oxidoreductase | H(+) + NADH(2-) + 3-oxopalmitoyl-CoA(4-) <=> NAD(+) + (S)-3-hydroxypalmitoyl-CoA | intracellular | 1.1.1.211, 1.1.1.35 | fadB | -
(S)-3-Hydroxyhexadecanoyl-CoA hydro-lyase | H2O + (E)-hexadec-2-enoyl-CoA <=> (S)-3-hydroxypalmitoyl-CoA | intracellular | 4.2.1.17, 4.2.1.74 | fadB | -

Genes: HELO_RS06235, HELO_RS17185, fadA, fadB, MetaCyc_GJEE_2446_MONOMER, MetaCyc_GJEE_693_MONOMER, MetaCyc_GJEE_785_MONOMER, MetaCyc_GJEE_1473_MONOMER, MetaCyc_GJEE_1988_MONOMER, MetaCyc_GJEE_3015_MONOMER, HELO_RS18820, HELO_RS03565, HELO_RS14310, HELO_RS06125, MetaCyc_GJEE_3060_MONOMER, HELO_RS04600

Subsystem: Fatty acid elongation